AGORA2 Streptococcus dysgalactiae subsp equisimilis ATCC 12394: Squalene and cholesterol synthesis
Organism: Streptococcus dysgalactiae subsp equisimilis ATCC 12394
7 reactions and 12 genes.

reaction | equation | compartment | EC | gene rule | PMID
FDPDPL: (2E,6E)-farnesyl-diphosphate diphosphate-lyase(alpha-farnesene-forming) | Farnesyl diphosphate ⇌ alpha-Farnesene + Diphosphate | cytosol | - | SDE12394_RS04070 or WP_003057715.1 | -
HMGCOARxi: Hydroxymethylglutaryl CoA reductase (ir) | 2 H+ + Hydroxymethylglutaryl-CoA + 2 NADH → CoA + (R)-mevalonate + 2 NAD+ | cytosol | 1.1.1.88 | SDE12394_RS04370 | -
MEVK1c: Mevalonate Kinase (ATP) Cytosol | ATP + (R)-mevalonate → (R)-5-phosphonatomevalonate(3-) + ADP + H+ | cytosol | - | (WP_003056344.1 or SDE12394_RS04330) or (scrK [WP_012767530.1] or SDE12394_RS08855) | -
PMEVKc: Phosphomevalonate Kinase, Cytosol | (R)-5-phosphonatomevalonate(3-) + ATP → (R)-5-Diphosphomevalonate + ADP | cytosol | - | - | -
DPMVDc: Diphosphomevalonate Decarboxylase, Cytosol | (R)-5-Diphosphomevalonate + ATP → ADP + CO2 + Isopentenyl diphosphate + phosphate | cytosol | - | SDE12394_RS04335 or WP_014612210.1 | -
IPDDI: Isopentenyl-Diphosphate D-Isomerase | Isopentenyl diphosphate ⇌ Dimethylallyl diphosphate | cytosol | 5.3.3.2 | SDE12394_RS04345 | -
HMGCOAS: Hydroxymethylglutaryl CoA synthase | CoA + H+ + Hydroxymethylglutaryl-CoA ⇌ Acetoacetyl-CoA + Acetyl-CoA + H2O | cytosol | 2.3.3.10 | SDE12394_RS04375 or I6H74_RS05815 [WP_003062183.1] | -